One subsystem of gapseq_com (YunliEricHsieh/IMIC), a genome-scale metabolic model of an organism or community that the file does not name: 8 reactions and 5 genes.
The model file names no subsystems; reactions are grouped by the subsystem or pathway that their identifiers have in BiGG, VMH, KEGG or MetaCyc, so a group may be only a fragment of its pathway.

- L-Glutamate5-semialdehyde-c0 → H+-c0 + 1-Pyrroline-5-carboxylate-c0 + H2O-c0 in the c 8. R03314, no gene assigned.
- 2 H+-c0 + NADH-c0 + 1-Pyrroline-5-carboxylate-c0 → L-Proline-c0 + NAD-c0 in the c 8. L-Proline:NAD+ 5-oxidoreductase, encoded by HLX50_11865.
- L-Proline-c0 + Ubiquinone-8-c0 → H+-c0 + 1-Pyrroline-5-carboxylate-c0 + Ubiquinol-8-c0 in the c 8. proline oxidase, no gene assigned.
- 2 H+-c0 + 1-Pyrroline-5-carboxylate-c0 + NADPH-c0 → L-Proline-c0 + NADP-c0 in the c 8. L-Proline:NADP+ 5-oxidoreductase, encoded by HLX50_07965.
- NADP-c0 + trans-4-Hydroxy-L-proline-c0 → 2 H+-c0 + NADPH-c0 + 3-Hydroxy-L-1-pyrroline-5-carboxylate-c0 in the c 8. trans-4-Hydroxy-L-proline:NADP+ 5-oxidoreductase, encoded by HLX50_21900.
- H+-c0 + Citrulline-c0 + Phosphate-c0 → Carbamoylphosphate-c0 + Ornithine-c0 in the c 8. Carbamoyl-phosphate:L-ornithine carbamoyltransferase, no gene assigned.
- Carbamoylphosphate-c0 + Ornithine-c0 → H+-c0 + Citrulline-c0 + Phosphate-c0 in the c 8. Carbamoyl-phosphate:L-ornithine carbamoyltransferase, encoded by HLX50_05325.
- trans-4-Hydroxy-L-proline-c0 + NAD-c0 → 2 H+-c0 + NADH-c0 + 3-Hydroxy-L-1-pyrroline-5-carboxylate-c0 in the c 8. trans-4-Hydroxy-L-proline:NAD+ 5-oxidoreductase, encoded by HLX50_04205.

Genes: HLX50_11865, HLX50_07965, HLX50_05325, HLX50_04205, HLX50_21900

Subsystem: PWY-8187